One subsystem of Parageobacillus_toebii_MAG_02__testmultiplegenomes_RAST_fbamodel_SEED_model (TheMEMOLab/SalmonMicrobialGenomeAtlas_SMGA), a genome-scale metabolic model of Parageobacillus toebii: 6 reactions and 16 genes.
The model file names no subsystems; reactions are grouped by the subsystem or pathway that their identifiers have in BiGG, VMH, KEGG or MetaCyc, so a group may be only a fragment of its pathway.

reaction | equation | compartment | EC | gene rule | PMID
acetaldehyde:NAD+ oxidoreductase (CoA-acetylating) | NAD + CoA + Acetaldehyde ⇌ NADH + Acetyl-CoA + H+ | cytosol_0 | 1.2.1.10 | (Parageobacillus_toebii_MAG_02__testmultiplegenomes.RAST.CDS.109 or Parageobacillus_toebii_MAG_02__testmultiplegenomes.RAST.CDS.1099 or Parageobacillus_toebii_MAG_02__testmultiplegenomes.RAST.CDS.206) or Parageobacillus_toebii_MAG_02__testmultiplegenomes.RAST.CDS.2728 | -
2-phenylacetamide amidohydrolase | H2O + H+ + 2-Phenylacetamide ⇌ NH3 + PACT | cytosol_0 | 3.5.1.4 | Parageobacillus_toebii_MAG_02__testmultiplegenomes.RAST.CDS.1602 | -
Phenylacetaldehyde:NAD+ oxidoreductase | H2O + NAD + alpha-Tolualdehyde ⇌ NADH + H+ + PACT | cytosol_0 | 1.2.1.39, 1.2.1.5 | Parageobacillus_toebii_MAG_02__testmultiplegenomes.RAST.CDS.2993 | -
(S)-3-hydroxyacyl-CoA:NAD+ oxidoreductase | NAD + 4 H+ + (3S)-3-Hydroxyadipyl-CoA ⇌ NADH + 3-Oxoadipyl-CoA | cytosol_0 | 1.1.1.157, 1.1.1.35 | Parageobacillus_toebii_MAG_02__testmultiplegenomes.RAST.CDS.1949 or Parageobacillus_toebii_MAG_02__testmultiplegenomes.RAST.CDS.2994 or Parageobacillus_toebii_MAG_02__testmultiplegenomes.RAST.CDS.603 or Parageobacillus_toebii_MAG_02__testmultiplegenomes.RAST.CDS.1542 | -
L-Phenylalanine:2-oxoglutarate aminotransferase | 2-Oxoglutarate + L-Phenylalanine ⇌ L-Glutamate + Phenylpyruvate | cytosol_0 | 2.6.1.1, 2.6.1.5, 2.6.1.57 | (Parageobacillus_toebii_MAG_02__testmultiplegenomes.RAST.CDS.2383 and Parageobacillus_toebii_MAG_02__testmultiplegenomes.RAST.CDS.2383) or Parageobacillus_toebii_MAG_02__testmultiplegenomes.RAST.CDS.2709 | -
phenylacetyl CoA oxygen oxidoreductase 1 2 epoxidizing | NADPH + O2 + H+ + Phenylacetyl-CoA → H2O + NADP + 2-(1,2-Epoxy-1,2-dihydrophenyl)acetyl-CoA | cytosol_0 | 1.14.13.149 | Parageobacillus_toebii_MAG_02__testmultiplegenomes.RAST.CDS.155 or Parageobacillus_toebii_MAG_02__testmultiplegenomes.RAST.CDS.157 or Parageobacillus_toebii_MAG_02__testmultiplegenomes.RAST.CDS.156 or Parageobacillus_toebii_MAG_02__testmultiplegenomes.RAST.CDS.158 | -

Subsystem: Phenylalanine metabolism